# Metabolic pathways - Stenotrophomonas sp. MYb57 (part 7 of 8)
KEGG pathway stem01100
Organism: Stenotrophomonas sp. MYb57 (Prokaryotes > Bacteria > other Gammaproteobacteria > Stenotrophomonas)
The steps and any description are KEGG's general ones. This genome's genes are matched to them by orthology.

[Further reactions]
  N-Acetyl-D-glucosamine <=> N-Acetyl-alpha-D-glucosamine 1-phosphate. N-Acetyl-D-glucosamine + ATP <=> N-Acetyl-alpha-D-glucosamine 1-phosphate + ADP (R08968, EC 2.7.1.162, 2.7.1.-). Catalysed by N-acetylmuramate 1-kinase: CLM74_05225.
  Chitin <=> Chitobiose. Chitin + H2O <=> Chitobiose + Chitin (R02334, EC 3.2.1.14). Catalysed by chitinase: CLM74_02960, CLM74_14875.
  Chitobiose <=> N-Acetyl-D-glucosamine. Chitobiose + H2O <=> 2 N-Acetyl-D-glucosamine (R00022, EC 3.2.1.52). Catalysed by beta-N-acetylhexosaminidase: CLM74_15750; hexosaminidase: CLM74_18025.
  Uroporphyrinogen I <=> Coproporphyrinogen I. Uroporphyrinogen I <=> Coproporphyrinogen I + 4 CO2 (R04972, EC 4.1.1.37). Catalysed by uroporphyrinogen decarboxylase: CLM74_16125.
  Heme <=> Heme O. Heme + H2O + trans,trans-Farnesyl diphosphate <=> Heme O + Diphosphate (R07411, EC 2.5.1.141). Catalysed by heme o synthase: CLM74_01790.
  Heme O <=> Heme A. Heme O + H2O + 2 Acceptor <=> Heme A + 2 Reduced acceptor (R07412, EC 1.17.99.9). Catalysed by heme a synthase: CLM74_01785.
  Hydroxyproline <=> L-1-Pyrroline-3-hydroxy-5-carboxylate. Hydroxyproline + NAD+ <=> L-1-Pyrroline-3-hydroxy-5-carboxylate + NADH + H+ (R03291, EC 1.5.1.2). Catalysed by pyrroline-5-carboxylate reductase: CLM74_05005.
  Hydroxyproline <=> L-1-Pyrroline-3-hydroxy-5-carboxylate. Hydroxyproline + NADP+ <=> L-1-Pyrroline-3-hydroxy-5-carboxylate + NADPH + H+ (R03293, EC 1.5.1.2). Catalysed by pyrroline-5-carboxylate reductase: CLM74_05005.
  alpha-D-Ribose 1-phosphate <=> D-Ribose 5-phosphate (R01057, EC 5.4.2.2). Catalysed by phosphomannomutase / phosphoglucomutase: CLM74_01555, CLM74_02820.
  UMP <=> UTP. UTP + H2O <=> UMP + Diphosphate (R00662, EC 3.6.1.9, 3.6.1.-). Catalysed by nucleoside triphosphate diphosphatase: CLM74_16355; nucleoside triphosphate pyrophosphatase: CLM74_15415; UTP pyrophosphatase: CLM74_15655.
  UMP <=> Uridine. UMP + H2O <=> Uridine + Orthophosphate (R00963, EC 3.1.3.5). Catalysed by 5'-nucleotidase: CLM74_13835; 5'/3'-nucleotidase: CLM74_08295.
  UMP <=> Uracil. UMP + Diphosphate <=> Uracil + 5-Phospho-alpha-D-ribose 1-diphosphate (R00966, EC 2.4.2.9). Catalysed by uracil phosphoribosyltransferase: CLM74_08770.
  UMP <=> Uracil. UMP + H2O <=> Uracil + D-Ribose 5-phosphate (R12955, EC 3.2.2.10). Catalysed by pyrimidine/purine-5'-nucleotide nucleosidase: CLM74_07805.
  Riboflavin <=> FMN. FMN + H2O <=> Riboflavin + Orthophosphate (R00548, EC 3.1.3.102, 3.1.3.2). Catalysed by acid phosphatase (class A): CLM74_00270; FMN hydrolase / 5-amino-6-(5-phospho-D-ribitylamino)uracil phosphatase: CLM74_01430.
  Thiamin diphosphate <=> Thiamin monophosphate. Thiamin diphosphate + H2O <=> Thiamin monophosphate + Orthophosphate (R00615, EC 3.6.1.-). Catalysed by ribosome biogenesis GTPase / thiamine phosphate phosphatase: rsgA.
  Thiamin diphosphate <=> Thiamin triphosphate. Thiamin diphosphate + ADP <=> Thiamin triphosphate + AMP (R11319, EC 2.7.4.3). Catalysed by adenylate kinase: CLM74_17395.
  1-Phosphatidyl-D-myo-inositol <=> Inositol 1-phosphate. 1-Phosphatidyl-D-myo-inositol + H2O <=> Inositol 1-phosphate + 1,2-Diacyl-sn-glycerol (R03332, EC 3.1.4.3). Catalysed by phospholipase C: CLM74_08435.
  Inositol 1-phosphate <=> myo-Inositol. Inositol 1-phosphate + H2O <=> myo-Inositol + Orthophosphate (R01185, EC 3.1.3.25). Catalysed by myo-inositol-1(or 4)-monophosphatase: CLM74_14560.
  Menaquinone <=> Menaquinol. Menaquinone + H+ + NADH <=> Menaquinol + NAD+ (R02964, EC 1.6.5.2). Catalysed by NAD(P)H dehydrogenase (quinone): CLM74_09645, CLM74_10135, CLM74_19105; NAD(P)H dehydrogenase (quinone): CLM74_03855.
  4-Hydroxybenzoate <=> 4-Hydroxybenzaldehyde. 4-Hydroxybenzaldehyde + NAD+ + H2O <=> 4-Hydroxybenzoate + NADH + H+ (R01293, EC 1.2.1.28). Catalysed by benzaldehyde dehydrogenase (NAD): CLM74_18335.
  2-Polyprenyl-6-methoxyphenol <=> 2-Polyprenyl-6-methoxy-1,4-benzoquinone. 2-Polyprenyl-6-methoxyphenol + Oxygen <=> 2-Polyprenyl-6-methoxy-1,4-benzoquinone + H2O (R08773, EC 1.14.13.-). Catalysed by 2-octaprenyl-6-methoxyphenol hydroxylase: CLM74_03675.
  2-Polyprenyl-6-methoxy-1,4-benzoquinone <=> 2-Polyprenyl-3-methyl-6-methoxy-1,4-benzoquinone. 2-Polyprenyl-6-methoxy-1,4-benzoquinone + S-Adenosyl-L-methionine <=> 2-Polyprenyl-3-methyl-6-methoxy-1,4-benzoquinone + S-Adenosyl-L-homocysteine (R08774). Catalysed by demethylmenaquinone methyltransferase / 2-methoxy-6-polyprenyl-1,4-benzoquinol methylase: CLM74_18195.
  2-Polyprenyl-3-methyl-6-methoxy-1,4-benzoquinone <=> 2-Polyprenyl-3-methyl-5-hydroxy-6-methoxy-1,4-benzoquinone. 2-Polyprenyl-3-methyl-6-methoxy-1,4-benzoquinone + Reduced acceptor + Oxygen <=> 2-Polyprenyl-3-methyl-5-hydroxy-6-methoxy-1,4-benzoquinone + Acceptor + H2O (R08775, EC 1.14.13.-). Catalysed by 3-demethoxyubiquinol 3-hydroxylase: CLM74_03680; 3-demethoxyubiquinol 3-hydroxylase: CLM74_19465.
  Links Ubiquinol and Ubiquinone. 2 Ubiquinol + Oxygen + 4 H+ <=> 2 Ubiquinone + 2 H2O + 4 H+ (R11325, EC 7.1.1.7). Catalysed by cytochrome bd ubiquinol oxidase subunit I: CLM74_14375, CLM74_20655; cytochrome bd ubiquinol oxidase subunit II: cydB (CLM74_14380), cydB (CLM74_20650).
  Links Ubiquinol and Ubiquinone. 2 Ubiquinol + Oxygen + 8 H+ <=> 2 Ubiquinone + 2 H2O + 8 H+ (R11335, EC 7.1.1.3). Catalysed by cytochrome o ubiquinol oxidase subunit II: cyoA (CLM74_06190), cyoA (CLM74_19955); cytochrome o ubiquinol oxidase subunit I: cyoB (CLM74_06195), cyoB (CLM74_19950).
  meso-2,6-Diaminoheptanedioate <=> UDP-N-acetylmuramoyl-L-alanyl-gamma-D-glutamyl-meso-2,6-diaminopimelate. ATP + UDP-N-acetylmuramoyl-L-alanyl-D-glutamate + meso-2,6-Diaminoheptanedioate <=> ADP + Orthophosphate + UDP-N-acetylmuramoyl-L-alanyl-gamma-D-glutamyl-meso-2,6-diaminopimelate (R02788, EC 6.3.2.13). Catalysed by UDP-N-acetylmuramoyl-L-alanyl-D-glutamate--2,6-diaminopimelate ligase: CLM74_03335.
  UDP-N-acetylmuramoyl-L-alanyl-gamma-D-glutamyl-meso-2,6-diaminopimelate <=> UDP-N-acetylmuramoyl-L-alanyl-D-glutamyl-6-carboxy-L-lysyl-D-alanyl-D-alanine. ATP + UDP-N-acetylmuramoyl-L-alanyl-gamma-D-glutamyl-meso-2,6-diaminopimelate + D-Alanyl-D-alanine <=> ADP + Orthophosphate + UDP-N-acetylmuramoyl-L-alanyl-D-glutamyl-6-carboxy-L-lysyl-D-alanyl-D-alanine (R04617, EC 6.3.2.10). Catalysed by UDP-N-acetylmuramoyl-tripeptide--D-alanyl-D-alanine ligase: CLM74_03340.
  UDP-N-acetylmuramoyl-L-alanyl-D-glutamyl-6-carboxy-L-lysyl-D-alanyl-D-alanine <=> Undecaprenyl-diphospho-N-acetylmuramoyl-L-alanyl-D-glutamyl-meso-2,6-diaminopimeloyl-D-alanyl-D-alanine. UDP-N-acetylmuramoyl-L-alanyl-D-glutamyl-6-carboxy-L-lysyl-D-alanyl-D-alanine + di-trans,poly-cis-Undecaprenyl phosphate <=> UMP + Undecaprenyl-diphospho-N-acetylmuramoyl-L-alanyl-D-glutamyl-meso-2,6-diaminopimeloyl-D-alanyl-D-alanine (R05630, EC 2.7.8.13). Catalysed by phospho-N-acetylmuramoyl-pentapeptide-transferase: CLM74_03345.
  Undecaprenyl-diphospho-N-acetylmuramoyl-L-alanyl-D-glutamyl-meso-2,6-diaminopimeloyl-D-alanyl-D-alanine <=> Undecaprenyl-diphospho-N-acetylmuramoyl-(N-acetylglucosamine)-L-alanyl-D-glutamyl-meso-2,6-diaminopimeloyl-D-alanyl-D-alanine. Undecaprenyl-diphospho-N-acetylmuramoyl-L-alanyl-D-glutamyl-meso-2,6-diaminopimeloyl-D-alanyl-D-alanine + UDP-N-acetyl-alpha-D-glucosamine <=> Undecaprenyl-diphospho-N-acetylmuramoyl-(N-acetylglucosamine)-L-alanyl-D-glutamyl-meso-2,6-diaminopimeloyl-D-alanyl-D-alanine + UDP (R05032, EC 2.4.1.227). Catalysed by UDP-N-acetylglucosamine--N-acetylmuramyl-(pentapeptide) pyrophosphoryl-undecaprenol N-acetylglucosamine transferase: murG (CLM74_03355).
  UDP-glucose <=> D-Glucose 1-phosphate. UDP-glucose + H2O <=> UMP + D-Glucose 1-phosphate (R00287, EC 3.6.1.9). Catalysed by nucleoside triphosphate diphosphatase: CLM74_16355.
  Sucrose <=> D-Glucose + D-Fructose. Sucrose + H2O <=> D-Fructose + D-Glucose (R00801, EC 3.2.1.20). Catalysed by alpha-glucosidase: CLM74_05440, CLM74_05450, CLM74_20105.
  UDP-glucose <=> alpha,alpha'-Trehalose 6-phosphate. UDP-glucose + alpha-D-Glucose 6-phosphate <=> UDP + alpha,alpha'-Trehalose 6-phosphate (R02737, EC 2.4.1.15). Catalysed by trehalose 6-phosphate synthase: otsA (CLM74_16755).
  alpha,alpha'-Trehalose 6-phosphate <=> alpha,alpha-Trehalose. alpha,alpha'-Trehalose 6-phosphate + H2O <=> alpha,alpha-Trehalose + Orthophosphate (R02778, EC 3.1.3.12). Catalysed by trehalose 6-phosphate phosphatase: otsB (CLM74_16745).
  UDP-glucose <=> Cellulose. UDP-glucose + Cellulose <=> UDP + Cellulose (R02889, EC 2.4.1.12). Catalysed by cellulose synthase (UDP-forming): bcsA (CLM74_03075).
  Cellobiose <=> D-Glucose. Cellobiose + H2O <=> 2 D-Glucose (R00306, EC 3.2.1.21). Catalysed by beta-glucosidase: CLM74_01845, CLM74_12895.
  Cellodextrin <=> Cellobiose. Cellodextrin + (n-2) H2O <=> (n-2) D-Glucose + Cellobiose (R02887, EC 3.2.1.21). Catalysed by beta-glucosidase: CLM74_01845, CLM74_12895.
  beta-D-Glucoside <=> D-Glucose. beta-D-Glucoside + H2O <=> D-Glucose + ROH (R03527, EC 3.2.1.21). Catalysed by beta-glucosidase: CLM74_01845, CLM74_12895.
  D-Glucuronolactone <=> D-Glucarate. D-Glucuronolactone + NAD+ + 2 H2O <=> D-Glucarate + NADH + H+ (R02957, EC 1.2.1.3). Catalysed by aldehyde dehydrogenase (NAD+): CLM74_06565.
  O-Succinyl-L-homoserine <=> 2-Oxobutanoate. O-Succinyl-L-homoserine + H2O <=> 2-Oxobutanoate + Succinate + Ammonia (R00999, EC 2.5.1.48). Catalysed by cystathionine gamma-synthase: metB.
  O-Succinyl-L-homoserine <=> L-Homocysteine. O-Succinyl-L-homoserine + Hydrogen sulfide <=> L-Homocysteine + Succinate (R01288, EC 2.5.1.48). Catalysed by cystathionine gamma-synthase: metB.
  Indole-3-acetaldehyde <=> Indole-3-acetate. Indole-3-acetaldehyde + NAD+ + H2O <=> Indole-3-acetate + NADH + H+ (R02678, EC 1.2.1.3). Catalysed by aldehyde dehydrogenase (NAD+): CLM74_06565.
  (Indol-3-yl)acetamide <=> Indole-3-acetate. (Indol-3-yl)acetamide + H2O <=> Indole-3-acetate + Ammonia (R03096, EC 3.5.1.4). Catalysed by amidase: CLM74_04215.
  3-Oxoadipyl-CoA <=> 3-Oxoadipate. Succinyl-CoA + 3-Oxoadipate <=> Succinate + 3-Oxoadipyl-CoA (R02990, EC 2.8.3.6). Catalysed by 3-oxoadipate CoA-transferase, alpha subunit: CLM74_09140; 3-oxoadipate CoA-transferase, beta subunit: CLM74_09145.
  L-Formylkynurenine <=> Formylanthranilate. L-Formylkynurenine + H2O <=> Formylanthranilate + L-Alanine (R03936, EC 3.7.1.3). Catalysed by kynureninase: kynU.
  Anthranilate <=> L-Kynurenine. L-Kynurenine + H2O <=> Anthranilate + L-Alanine (R00987, EC 3.7.1.3). Catalysed by kynureninase: kynU.
  3-Hydroxyanthranilate <=> Cinnavalininate. 2 3-Hydroxyanthranilate + 4 Oxygen <=> Cinnavalininate + 2 Superoxide + 2 Hydrogen peroxide + 2 H+ (R02670, EC 1.11.1.21, 1.11.1.6). Catalysed by catalase: CLM74_01420, CLM74_15950; catalase-peroxidase: katG.
  Nicotinate D-ribonucleotide <=> Nicotinate. Nicotinate D-ribonucleotide + Diphosphate + ADP + Orthophosphate <=> Nicotinate + 5-Phospho-alpha-D-ribose 1-diphosphate + ATP + H2O + H+ (R01724, EC 6.3.4.21). Catalysed by nicotinate phosphoribosyltransferase: pncB (CLM74_03045).
  Nicotinate <=> Nicotinamide. Nicotinamide + H2O <=> Nicotinate + Ammonia (R01268, EC 3.5.1.19). Catalysed by nicotinamidase/pyrazinamidase: CLM74_01150.
  Nicotinate D-ribonucleotide <=> Deamino-NAD+. Deamino-NAD+ + H2O <=> AMP + Nicotinate D-ribonucleotide (R03004, EC 3.6.1.22, 3.6.1.9). Catalysed by NAD+ diphosphatase: CLM74_19390; nucleoside triphosphate diphosphatase: CLM74_16355.
  Nicotinate D-ribonucleotide <=> Nicotinate D-ribonucleoside. Nicotinate D-ribonucleotide + H2O <=> Nicotinate D-ribonucleoside + Orthophosphate (R03346, EC 3.1.3.5). Catalysed by 5'-nucleotidase: CLM74_13835; 5'/3'-nucleotidase: CLM74_08295.
  NAD+ <=> NADP+. ATP + NAD+ <=> ADP + NADP+ (R00104, EC 2.7.1.23). Catalysed by NAD+ kinase: CLM74_13840.
  NAD+ <=> NADP+. NADPH + NAD+ + H+ <=> NADP+ + NADH + H+ (R13176, EC 7.1.1.1). Catalysed by proton-translocating NAD(P)+ transhydrogenase subunit alpha: CLM74_03795, CLM74_03815; proton-translocating NAD(P)+ transhydrogenase subunit beta: CLM74_03820.
  dGDP <=> dGTP. dGTP + Pyruvate <=> dGDP + Phosphoenolpyruvate (R01858, EC 2.7.1.40). Catalysed by pyruvate kinase: pyk.
  dGDP <=> dGMP. ATP + dGMP <=> ADP + dGDP (R02090, EC 2.7.4.8). Catalysed by guanylate kinase: CLM74_17230.
  dCDP <=> dCMP. ATP + dCMP <=> ADP + dCDP (R01665, EC 2.7.4.25). Catalysed by CMP/dCMP kinase: CLM74_09275.
  4-Methyl-2-oxopentanoate <=> L-Leucine. L-Leucine + H2O + NAD+ <=> 4-Methyl-2-oxopentanoate + Ammonia + NADH + H+ (R01088, EC 1.4.1.9). Catalysed by leucine dehydrogenase: CLM74_15675.
  Links Enzyme N6-(lipoyl)lysine + 4-Methyl-2-oxopentanoate and [Dihydrolipoyllysine-residue (2-methylpropanoyl)transferase] S-(3-methylbutanoyl)dihydrolipoyllysine. 4-Methyl-2-oxopentanoate + Enzyme N6-(lipoyl)lysine <=> [Dihydrolipoyllysine-residue (2-methylpropanoyl)transferase] S-(3-methylbutanoyl)dihydrolipoyllysine + CO2 (R01702, EC 1.2.4.4). Catalysed by 2-oxoisovalerate dehydrogenase E1 component subunit alpha: pdhA; 2-oxoisovalerate dehydrogenase E1 component subunit beta: CLM74_19655; 2-oxoisovalerate dehydrogenase E1 component: CLM74_14015.
  L-Alanine <=> D-Alanine (R00401, EC 5.1.1.1). Catalysed by alanine racemase: alr (CLM74_02410).
  4-Guanidinobutanamide <=> 4-Guanidinobutanoate. 4-Guanidinobutanamide + H2O <=> 4-Guanidinobutanoate + Ammonia (R03180, EC 3.5.1.4). Catalysed by amidase: CLM74_04215.
  L-Arginine <=> D-Arginine (R00567, EC 5.1.1.10). Catalysed by amino-acid racemase: CLM74_14780.
  4-Guanidinobutanal <=> 4-Guanidinobutanoate. 4-Guanidinobutanal + NAD+ + H2O <=> 4-Guanidinobutanoate + NADH + H+ (R03177, EC 1.2.1.54). Catalysed by 4-guanidinobutyraldehyde dehydrogenase / NAD-dependent aldehyde dehydrogenase: CLM74_07570.
  Indole <=> L-Tryptophan. L-Serine + Indole <=> L-Tryptophan + H2O (R00674, EC 4.2.1.20). Catalysed by tryptophan synthase alpha chain: CLM74_15060; tryptophan synthase beta chain: trpB.
  3-Dehydroshikimate <=> Shikimate. Shikimate + PQQ <=> 3-Dehydroshikimate + PQQH2 (R02415, EC 1.1.5.8). Catalysed by quinate dehydrogenase (quinone): CLM74_09185.
  Pyridoxal phosphate <=> Pyridoxamine phosphate. Pyridoxamine phosphate + H2O + Oxygen <=> Pyridoxal phosphate + Ammonia + Hydrogen peroxide (R00277, EC 1.4.3.5). Catalysed by pyridoxamine 5'-phosphate oxidase: pdxH.
  Pyridoxamine phosphate <=> Pyridoxamine. ATP + Pyridoxamine <=> ADP + Pyridoxamine phosphate (R02493, EC 2.7.1.35). Catalysed by pyridoxine kinase: CLM74_08995.
  D-Glucono-1,5-lactone <=> D-Glucose. D-Glucose + Ubiquinone <=> D-Glucono-1,5-lactone + Ubiquinol (R06620, EC 1.1.5.2). Catalysed by quinoprotein glucose dehydrogenase: CLM74_13700.
  2-Dehydro-3-deoxy-D-gluconate <=> (4S)-4,6-Dihydroxy-2,5-dioxohexanoate. 2-Dehydro-3-deoxy-D-gluconate + NAD+ <=> (4S)-4,6-Dihydroxy-2,5-dioxohexanoate + NADH + H+ (R01542, EC 1.1.1.127). Catalysed by 2-dehydro-3-deoxy-D-gluconate 5-dehydrogenase: kduD (CLM74_00225).
  O-Phospho-L-serine <=> L-Cysteine. O-Phospho-L-serine + Hydrogen sulfide <=> L-Cysteine + Orthophosphate (R07274, EC 2.5.1.47). Catalysed by cysteine synthase: cysK.
  Thymidine <=> dTMP. ATP + Thymidine <=> ADP + dTMP (R01567, EC 2.7.1.21). Catalysed by thymidine kinase: CLM74_00325.
  dTTP <=> dTMP. dTTP + H2O <=> dTMP + Diphosphate (R11323, EC 3.6.1.9, 3.6.1.-). Catalysed by nucleoside triphosphate diphosphatase: CLM74_16355; nucleoside triphosphate pyrophosphatase: CLM74_15415.
  dTMP <=> Thymine. dTMP + H2O <=> Thymine + 2-Deoxy-D-ribose 1-phosphate (R12956, EC 3.2.2.10). Catalysed by pyrimidine/purine-5'-nucleotide nucleosidase: CLM74_07805.
  Thymidine <=> dTMP. dTMP + H2O <=> Thymidine + Orthophosphate (R01569, EC 3.1.3.5). Catalysed by 5'-nucleotidase: CLM74_13835; 5'/3'-nucleotidase: CLM74_08295.
  7,8-Diaminononanoate <=> 8-Amino-7-(carboxyamino)nonanoate. 7,8-Diaminononanoate + CO2 <=> 8-Amino-7-(carboxyamino)nonanoate (R12933, EC 6.3.3.3). Catalysed by dethiobiotin synthetase: bioD.
  3-Hydroxypimeloyl-CoA <=> 3-Oxopimeloyl-CoA. 3-Hydroxypimeloyl-CoA + NAD+ <=> 3-Oxopimeloyl-CoA + NADH + H+ (R05305, EC 1.1.1.35). Catalysed by 3-hydroxyacyl-CoA dehydrogenase / enoyl-CoA hydratase / 3-hydroxybutyryl-CoA epimerase: CLM74_15825; 3-hydroxyacyl-CoA dehydrogenase: CLM74_09320.
  3-Oxopimeloyl-CoA <=> Glutaryl-CoA. 3-Oxopimeloyl-CoA + CoA <=> Glutaryl-CoA + Acetyl-CoA (R05586, EC 2.3.1.16). Catalysed by acetyl-CoA acyltransferase: CLM74_09315.
  Biotin <=> Biotinyl-5'-AMP. ATP + Biotin <=> Diphosphate + Biotinyl-5'-AMP (R01074, EC 6.3.4.15). Catalysed by BirA family transcriptional regulator, biotin operon repressor / biotin---[acetyl-CoA-carboxylase] ligase: CLM74_01270.
  Biotinyl-5'-AMP <=> Holo-[carboxylase]. Biotinyl-5'-AMP + Apo-[carboxylase] <=> AMP + Holo-[carboxylase] (R05145, EC 6.3.4.15). Catalysed by BirA family transcriptional regulator, biotin operon repressor / biotin---[acetyl-CoA-carboxylase] ligase: CLM74_01270.
  HCO3- <=> CO2. HCO3- + H+ <=> CO2 + H2O (R10092, EC 4.2.1.1). Catalysed by carbonic anhydrase: CLM74_11145, CLM74_13800.
  Starch <=> Dextrin. Starch <=> Dextrin + Maltose (R02112, EC 3.2.1.1). Catalysed by maltose alpha-D-glucosyltransferase / alpha-amylase: CLM74_10990.
  Maltodextrin <=> Maltose. Maltodextrin + H2O <=> Maltose (R11262, EC 3.2.1.1). Catalysed by maltose alpha-D-glucosyltransferase / alpha-amylase: CLM74_10990.
  Maltose <=> D-Glucose. Maltose + H2O <=> 2 D-Glucose (R00028, EC 3.2.1.20). Catalysed by alpha-glucosidase: CLM74_05440, CLM74_05450, CLM74_20105.
  Maltose <=> alpha,alpha-Trehalose (R01557, EC 5.4.99.16). Catalysed by maltose alpha-D-glucosyltransferase / alpha-amylase: CLM74_10990.
  Maltose <=> D-Glucose. Amylose + n D-Glucose <=> n Maltose (R05196, EC 2.4.1.25). Catalysed by 4-alpha-glucanotransferase: CLM74_11035.
  S-Adenosyl-L-homocysteine <=> S-Inosyl-L-homocysteine. S-Adenosyl-L-homocysteine + H2O <=> S-Inosyl-L-homocysteine + Ammonia (R00193, EC 3.5.4.28). Catalysed by 5-methylthioadenosine/S-adenosylhomocysteine deaminase: CLM74_14530.
  7,8-Dihydrobiopterin <=> Biopterin. 7,8-Dihydrobiopterin + NADP+ <=> Biopterin + NADPH + H+ (R12644, EC 1.5.1.33). Catalysed by pteridine reductase: CLM74_18040.
  Tetrahydrobiopterin <=> Biopterin. Tetrahydrobiopterin + 2 NADP+ <=> Biopterin + 2 NADPH + 2 H+ (R01812, EC 1.5.1.33). Catalysed by pteridine reductase: CLM74_18040.
  Tetrahydrobiopterin <=> 4a-Hydroxytetrahydrobiopterin. L-Phenylalanine + Tetrahydrobiopterin + Oxygen <=> L-Tyrosine + 4a-Hydroxytetrahydrobiopterin (R07211, EC 1.14.16.1). Catalysed by phenylalanine-4-hydroxylase: CLM74_00240.
  4a-Hydroxytetrahydrobiopterin <=> Dihydrobiopterin. 4a-Hydroxytetrahydrobiopterin <=> Dihydrobiopterin + H2O (R04734, EC 4.2.1.96). Catalysed by 4a-hydroxytetrahydrobiopterin dehydratase: CLM74_14185.
  Tetrahydrobiopterin <=> 7,8-Dihydrobiopterin. Tetrahydrobiopterin + NADP+ <=> 7,8-Dihydrobiopterin + NADPH + H+ (R11765, EC 1.5.1.3, 1.5.1.33). Catalysed by dihydrofolate reductase: CLM74_03620; pteridine reductase: CLM74_18040.
  Naringenin <=> Naringenin 7-O-beta-D-glucoside. Naringenin 7-O-beta-D-glucoside + H2O <=> Naringenin + beta-D-Glucose (R13081, EC 3.2.1.21). Catalysed by beta-glucosidase: CLM74_01845, CLM74_12895.
  (S)-4-Hydroxymandelonitrile <=> Dhurrin. Dhurrin + H2O <=> (S)-4-Hydroxymandelonitrile + beta-D-Glucose (R10035, EC 3.2.1.21). Catalysed by beta-glucosidase: CLM74_01845, CLM74_12895.
  Reduced FMN <=> FMN. Reduced FMN + NADP+ <=> FMN + NADPH + H+ (R05706, EC 1.5.1.38). Catalysed by FMN reductase: msuE.
  S-(Hydroxymethyl)glutathione <=> S-Formylglutathione. S-(Hydroxymethyl)glutathione + NAD+ <=> S-Formylglutathione + NADH + H+ (R06983, EC 1.1.1.284). Catalysed by S-(hydroxymethyl)glutathione dehydrogenase / alcohol dehydrogenase: CLM74_17830.
  S-Formylglutathione <=> Formate. S-Formylglutathione + H2O <=> Formate + Glutathione (R00527, EC 3.1.2.12). Catalysed by S-formylglutathione hydrolase: fghA (CLM74_17825).
  Molybdoenzyme molybdenum cofactor <=> Guanylyl molybdenum cofactor. Molybdoenzyme molybdenum cofactor + GTP <=> Guanylyl molybdenum cofactor + Diphosphate (R11581, EC 2.7.7.77). Catalysed by molybdenum cofactor guanylyltransferase: CLM74_12225.
  Molybdoenzyme molybdenum cofactor <=> Cytidylyl molybdenum cofactor. Molybdoenzyme molybdenum cofactor + CTP <=> Cytidylyl molybdenum cofactor + Diphosphate (R11582, EC 2.7.7.76). Catalysed by molybdenum cofactor cytidylyltransferase: CLM74_11655.
  Molybdoenzyme molybdenum cofactor <=> Thio-molybdenum cofactor. Molybdoenzyme molybdenum cofactor + L-Cysteine + Reduced acceptor + H+ <=> Thio-molybdenum cofactor + L-Alanine + H2O + Acceptor (R11583, EC 2.8.1.9). Catalysed by molybdenum cofactor sulfurtransferase: CLM74_11605.
  Propanoate <=> Propanoyl-CoA. ATP + Propanoate + CoA <=> AMP + Diphosphate + Propanoyl-CoA (R00925, EC 6.2.1.1, 6.2.1.17). Catalysed by acetyl-CoA synthetase: CLM74_20030, acs; propionyl-CoA synthetase: prpE (CLM74_04245).
  D-Galactosamine 6-phosphate <=> D-Tagatose 6-phosphate. D-Galactosamine 6-phosphate + H2O <=> D-Tagatose 6-phosphate + Ammonia (R08365, EC 3.5.99.-). Catalysed by D-galactosamine 6-phosphate deaminase/isomerase: CLM74_20110.
  D-Tagatose 6-phosphate <=> D-Tagatose 1,6-bisphosphate. D-Tagatose 6-phosphate + ATP <=> D-Tagatose 1,6-bisphosphate + ADP (R03236, EC 2.7.1.11). Catalysed by ATP-dependent phosphofructokinase / diphosphate-dependent phosphofructokinase: CLM74_17400.
  D-Tagatose 1,6-bisphosphate <=> D-Glyceraldehyde 3-phosphate. D-Tagatose 1,6-bisphosphate <=> Glycerone phosphate + D-Glyceraldehyde 3-phosphate (R01069, EC 4.1.2.40). Catalysed by D-tagatose-1,6-bisphosphate aldolase subunit GatZ/KbaZ: CLM74_20120.
  myo-Inositol 4-phosphate <=> myo-Inositol. myo-Inositol 4-phosphate + H2O <=> myo-Inositol + Orthophosphate (R01186, EC 3.1.3.25). Catalysed by myo-inositol-1(or 4)-monophosphatase: CLM74_14560.
  N-Carbamoylputrescine <=> Putrescine. N-Carbamoylputrescine + H2O <=> Putrescine + CO2 + Ammonia (R01152, EC 3.5.1.53). Catalysed by N-carbamoylputrescine amidase: CLM74_09255.
  4-Aminobutyraldehyde <=> 4-Aminobutanoate. 4-Aminobutyraldehyde + NADP+ + H2O <=> 4-Aminobutanoate + NADPH + H+ (R01986, EC 1.2.1.3). Catalysed by aldehyde dehydrogenase (NAD+): CLM74_06565.
  4-Aminobutyraldehyde <=> 4-Aminobutanoate. 4-Aminobutyraldehyde + NAD+ + H2O <=> 4-Aminobutanoate + NADH + H+ (R02549, EC 1.2.1.3, 1.2.1.-). Catalysed by aldehyde dehydrogenase (NAD+): CLM74_06565; 4-guanidinobutyraldehyde dehydrogenase / NAD-dependent aldehyde dehydrogenase: CLM74_07570.
  3,4-Dihydroxymandelaldehyde <=> 3,4-Dihydroxyphenylethyleneglycol. 3,4-Dihydroxyphenylethyleneglycol + NAD+ <=> 3,4-Dihydroxymandelaldehyde + NADH + H+ (R04880, EC 1.1.1.1). Catalysed by S-(hydroxymethyl)glutathione dehydrogenase / alcohol dehydrogenase: CLM74_17830; alcohol dehydrogenase, propanol-preferring: CLM74_00140.
  Creatinine <=> N-Methylhydantoin. Creatinine + H2O <=> N-Methylhydantoin + Ammonia (R02922, EC 3.5.4.21). Catalysed by cytosine/creatinine deaminase: CLM74_18200.
  L-Glutamate 5-semialdehyde <=> L-Glutamate. L-Glutamate 5-semialdehyde + NAD+ + H2O <=> L-Glutamate + NADH + H+ (R00245, EC 1.2.1.88). Catalysed by RHH-type transcriptional regulator, proline utilization regulon repressor / proline dehydrogenase / delta 1-pyrroline-5-carboxylate dehydrogenase: CLM74_01735.
  3'-Phosphoadenylyl sulfate <=> Adenylyl sulfate. 3'-Phosphoadenylyl sulfate + H2O <=> Adenylyl sulfate + Orthophosphate (R00508, EC 3.1.3.7). Catalysed by 3'(2'), 5'-bisphosphate nucleotidase: cysQ (CLM74_16360).
  sn-Glycerol 3-phosphate <=> Glycerone phosphate. sn-Glycerol 3-phosphate + NAD+ <=> Glycerone phosphate + NADH + H+ (R00842, EC 1.1.1.94). Catalysed by glycerol-3-phosphate dehydrogenase (NAD(P)+): CLM74_00720.
  sn-Glycerol 3-phosphate <=> Glycerone phosphate. sn-Glycerol 3-phosphate + NADP+ <=> Glycerone phosphate + NADPH + H+ (R00844, EC 1.1.1.94). Catalysed by glycerol-3-phosphate dehydrogenase (NAD(P)+): CLM74_00720.
  sn-Glycerol 3-phosphate <=> Glycerol. ATP + Glycerol <=> ADP + sn-Glycerol 3-phosphate (R00847, EC 2.7.1.30). Catalysed by glycerol kinase: glpK (CLM74_18510).
  sn-Glycerol 3-phosphate <=> Glycerone phosphate. sn-Glycerol 3-phosphate + FAD <=> Glycerone phosphate + FADH2 (R00848, EC 1.1.5.3). Catalysed by glycerol-3-phosphate dehydrogenase: CLM74_18505.
  1-Organyl-2-lyso-sn-glycero-3-phosphocholine <=> 1-Radyl-2-acyl-sn-glycero-3-phosphocholine. 1-Radyl-2-acyl-sn-glycero-3-phosphocholine + H2O <=> 1-Organyl-2-lyso-sn-glycero-3-phosphocholine + Carboxylate (R07387, EC 3.1.1.4). Catalysed by phospholipase A1/A2: CLM74_14070.
  1,2-Diacyl-sn-glycerol <=> Phosphatidate. ATP + 1,2-Diacyl-sn-glycerol <=> ADP + Phosphatidate (R02240, EC 2.7.1.107). Catalysed by diacylglycerol kinase (ATP): CLM74_03575.
  N-Acetyl-D-glucosamine 6-phosphate <=> D-Glucosamine 6-phosphate. N-Acetyl-D-glucosamine 6-phosphate + H2O <=> D-Glucosamine 6-phosphate + Acetate (R02059, EC 3.5.1.25). Catalysed by N-acetylglucosamine-6-phosphate deacetylase: nagA (CLM74_17995), CLM74_20130.
  3-(Methylthio)propanoate <=> 1,2-Dihydroxy-5-(methylthio)pent-1-en-3-one. 1,2-Dihydroxy-5-(methylthio)pent-1-en-3-one + Oxygen <=> 3-(Methylthio)propanoate + Formate + CO (R07363, EC 1.13.11.53). Catalysed by 1,2-dihydroxy-3-keto-5-methylthiopentene dioxygenase: CLM74_10010.
  Phytic acid <=> D-myo-Inositol 1,2,4,5,6-pentakisphosphate. Phytic acid + H2O <=> D-myo-Inositol 1,2,4,5,6-pentakisphosphate + Orthophosphate (R03371, EC 3.1.3.8). Catalysed by 3-phytase: CLM74_08780.
  Globotriaosylceramide <=> Globoside. H2O + Globoside <=> N-Acetyl-D-galactosamine + Globotriaosylceramide (R05963, EC 3.2.1.52). Catalysed by hexosaminidase: CLM74_18025.
  GM3 <=> GM2. GM2 + H2O <=> GM3 + N-Acetyl-D-galactosamine (R06004, EC 3.2.1.52). Catalysed by hexosaminidase: CLM74_18025.
  5-Dehydro-4-deoxy-D-glucuronate <=> (4S)-4,6-Dihydroxy-2,5-dioxohexanoate (R04383, EC 5.3.1.17). Catalysed by 4-deoxy-L-threo-5-hexosulose-uronate ketol-isomerase: CLM74_00220.
  CDP-diacylglycerol <=> Phosphatidylglycerophosphate. CDP-diacylglycerol + sn-Glycerol 3-phosphate <=> CMP + Phosphatidylglycerophosphate (R01801, EC 2.7.8.5). Catalysed by CDP-diacylglycerol---glycerol-3-phosphate 3-phosphatidyltransferase: pgsA (CLM74_07955).
  Cardiolipin <=> Phosphatidylglycerol. 2 Phosphatidylglycerol <=> Cardiolipin + Glycerol (R07390, EC 2.7.8.-). Catalysed by cardiolipin synthase A/B: cls (CLM74_00060), cls (CLM74_20770).
  Cardiolipin <=> Phosphatidylglycerol. Phosphatidylglycerol + Phosphatidylethanolamine <=> Cardiolipin + Ethanolamine (R11062, EC 2.7.8.-). Catalysed by cardiolipin synthase C: CLM74_15665.
  D-Glucose 6-phosphate <=> D-Glucose. ATP + D-Glucose <=> ADP + D-Glucose 6-phosphate (R00299, EC 2.7.1.2). Catalysed by glucokinase: CLM74_08640, CLM74_09935, CLM74_18015.
  D-Glucose 6-phosphate <=> D-Fructose 6-phosphate (R00771, EC 5.3.1.9). Catalysed by glucose-6-phosphate isomerase: CLM74_08590.
  Lactosylceramide sulfate <=> Gangliotriaosylceramide-II3 sulfate. Gangliotriaosylceramide-II3 sulfate + H2O <=> Lactosylceramide sulfate + N-Acetyl-D-galactosamine (R12963, EC 3.2.1.52). Catalysed by hexosaminidase: CLM74_18025.
  Glutathione <=> Cys-Gly. Glutathione + H2O <=> Cys-Gly + L-Glutamate (R00494, EC 3.4.19.13). Catalysed by gamma-glutamyltranspeptidase / glutathione hydrolase: ggt (CLM74_08755), ggt (CLM74_17515).
  Cys-Gly <=> Glycine + L-Cysteine. Cys-Gly + H2O <=> L-Cysteine + Glycine (R00899, EC 3.4.11.1). Catalysed by leucyl aminopeptidase: CLM74_01425, CLM74_02930.
  Glutathione <=> (5-L-Glutamyl)-L-amino acid. Glutathione + L-Amino acid <=> Cys-Gly + (5-L-Glutamyl)-L-amino acid (R01262, EC 2.3.2.2). Catalysed by gamma-glutamyltranspeptidase / glutathione hydrolase: ggt.
